One subsystem of Automatically generated model for Zebrafish-Brain-dko - Zebrafish-Brain-dko (SimonLammmm/ad-pd-retinoid), a genome-scale metabolic model of an organism or community that the file does not name: 4 reactions.
The model file names no subsystems; reactions are grouped by the subsystem or pathway that their identifiers have in BiGG, VMH, KEGG or MetaCyc, so a group may be only a fragment of its pathway.

reaction | equation | compartment | EC | gene rule | PMID
Butanoyl-CoA:oxygen 2-oxidoreductase [mitochondria] | FAD + Butanoyl-CoA => Crotonoyl-CoA + FADH2 | mitochondrial matrix | 1.3.99.3, 1.3.8.1 | - | -
(R)-3-Hydroxybutanoate:NAD+ oxidoreductase [cytosol] | NAD+ + (R)-3-Hydroxybutanoate <=> NADH + H+ + Acetoacetate | cytoplasm | 1.1.1.30 | - | -
(R)-3-Hydroxybutanoate:NAD+ oxidoreductase [mitochondrial inner membrane] | NAD+ + (R)-3-Hydroxybutanoate <=> NADH + H+ + Acetoacetate | mitochondrial matrix | 1.1.1.30 | - | -
[Golgi membrane] | NADPH + H+ + Butanal <=> NADP+ + 1-Butanol | cytoplasm | 1.1.1, 1.1.1.-, 1.1.1.1 | - | -

Subsystem: Butanoate metabolism